Propanoate metabolism in Bacteroides nov ERR2221137
Subsystem of AGORA2 Bacteroides nov ERR2221137, a genome-scale metabolic model of Bacteroides nov ERR2221137, version 2.01. It holds 6 reactions and 12 genes.

- Acetoacetate + ATP + CoA => Acetoacetyl-CoA + AMP + Diphosphate in the cytosol. Acetoacetyl Coenzyme A:Acetate Coa-Transferase (EC 6.2.1.16), encoded by (ERR2221137.contigs.RAST.CDS.3326 or ERR2221137.contigs.RAST.CDS.1755 or ERR2221137.contigs.RAST.CDS.2506 or ERR2221137.contigs.RAST.CDS.2957 or ERR2221137.contigs.RAST.CDS.2388 or ERR2221137.contigs.RAST.CDS.3444) and unknown gene. Rhea 16120; KEGG R01357; MetaNetX MNXR95136.
- Succinyl-CoA <=> (R)-methylmalonyl-CoA(5-) in the cytosol. Methylmalonyl-CoA mutase (EC 5.4.99.2), encoded by ERR2221137.contigs.RAST.CDS.1022 or ERR2221137.contigs.RAST.CDS.1021. MetaNetX MNXR3604.
- (R)-methylmalonyl-CoA(5-) <=> (S)-methylmalonyl-CoA(5-) in the cytosol. methylmalonyl-CoA epimerase (EC 5.1.99.1), encoded by ERR2221137.contigs.RAST.CDS.1228. MetaNetX MNXR83385.
- 2-Oxobutanoate + CoA => Formate + Propanoyl-CoA in the cytosol. 2-Oxobutanoate formate lyase (EC 2.3.1.54), encoded by ERR2221137.contigs.RAST.CDS.2530. MetaNetX MNXR3938.
- phosphate + Propanoyl-CoA => CoA + Propanoyl phosphate in the cytosol. Phosphate acetyltransferase (EC 2.3.1.8), encoded by ERR2221137.contigs.RAST.CDS.3687. MetaNetX MNXR4501.
- ADP + Propanoyl phosphate <=> ATP + Propionate in the cytosol. Propionate kinase (EC 2.7.2.1), encoded by ERR2221137.contigs.RAST.CDS.3686. MetaNetX MNXR4375.